A KEGG organism pathway
Organism: Buchnera aphidicola Sg (Schizaphis graminum) (Prokaryotes > Bacteria > Enterobacteria > Buchnera)
The steps and any description are KEGG's general ones. This genome's genes are matched to them by orthology.

Genes:
secE (BUsg_041): preprotein translocase SecE subunit [K03073]
secG (BUsg_367): protein-export membrane protein SecG [K03075]
secY (BUsg_485): preprotein translocase SecY subunit [K03076]
yajC (BUsg_126): hypothetical 11.9 kDa protein [K03210]
yidC (BUsg_016): inner membrane protein [K03217]
secA (BUsg_195): preprotein translocase SecA subunit [K03070; EC 7.4.2.8]
ftsY (BUsg_025): cell division protein FtsY [K03110]
secB (BUsg_050): protein-export protein SecB [K03071]
ffh (BUsg_380): signal recognition particle protein [K03106; EC 3.6.5.4]

This pathway is Bacterial secretion system - Buchnera aphidicola Sg (Schizaphis graminum).
KEGG pathway bas03070
Class: Environmental Information Processing > Membrane transport
